Lactobacillus reuteri DSM 20016 (Tjmoutinho/Lactobacillus): Ubiquinone and other terpenoid-quinone biosynthesis
Organism: Limosilactobacillus reuteri subsp. reuteri JCM 1112 = DSM 20016
9 reactions and 5 genes.
The model file names no subsystems; reactions are grouped by the subsystem or pathway that their identifiers have in BiGG, VMH, KEGG or MetaCyc, so a group may be only a fragment of its pathway.

1. L-Tyrosine:2-oxoglutarate aminotransferase (rxn00527_c), EC 2.6.1.1, 2.6.1.5, 2.6.1.57
   2-Oxoglutarate + L-Tyrosine <=> L-Glutamate + p-hydroxyphenylpyruvate  (cytosol)
   Genes: 557436_._17_._peg_._496 or 557436_._17_._peg_._689 or 557436_._17_._peg_._778

2. O-Succinylbenzoate:CoA ligase (AMP-forming) (rxn02831_c), EC 6.2.1.26
   ATP + CoA + Succinylbenzoate => PPi + AMP + H+ + Succinylbenzoyl-CoA  (cytosol)
   Genes: 557436_._17_._peg_._1685

3. 4-(2-carboxyphenyl)-4-oxobutanoyl-CoA dehydratase (cyclizing) (rxn05024_c), EC 4.1.3.36
   H+ + Succinylbenzoyl-CoA => H2O + 1,4-Dihydroxy-2-naphthoyl-CoA  (cytosol)
   Genes: 557436_._17_._peg_._1684

4. rxn03397_c, EC 2.1.1.201
   S-Adenosyl-L-methionine + 2-Octaprenyl-6-methoxy-1,4-benzoquinone => S-Adenosyl-homocysteine + H+ + 2-Octaprenyl-3-methyl-6-methoxy-1,4-benzoquinone  (cytosol)

5. 2-Octaprenyl-3-methyl-6-methoxy-1,4-benzoquinone ,NADPH2:oxygen oxidoreductase (rxn04139_c), EC 1.14.13.-
   NADPH + O2 + H+ + 2-Octaprenyl-3-methyl-6-methoxy-1,4-benzoquinone => H2O + NADP + 2-Octaprenyl-3-methyl-5-hydroxy-6-methoxy-1,4-benzoquinone  (cytosol)

6. 3-demethylubiquinone-9 3-o-methyltransferase (rxn11946_c), EC 2.1.1.64
   S-Adenosyl-L-methionine + 2-Octaprenyl-3-methyl-5-hydroxy-6-methoxy-1,4-benzoquinone => S-Adenosyl-homocysteine + H+ + Ubiquinone-8  (cytosol)

7. S-adenosyl-L-methionine:3-(all-trans-octaprenyl)benzene-1,2-diol 2-O-methyltransferase (rxn03395_c), EC 2.1.1.222
   S-Adenosyl-L-methionine + 2-Octaprenyl-6-hydroxyphenol => S-Adenosyl-homocysteine + H+ + 2-Octaprenyl-6-methoxyphenol  (cytosol)

8. all-trans-octaprenyl-diphosphate:4-hydroxybenzoate 3-octaprenyltransferase (rxn03893_c), EC 2.5.1.-, 2.5.1.39
   4-Hydroxybenzoate + Farnesylfarnesylgeraniol => PPi + H+ + 3-Octaprenyl-4-hydroxybenzoate  (cytosol)

9. 3-octaprenyl-4-hydroxybenzoate carboxy-lyase (rxn03393_c), EC 4.1.1.-
   H+ + 3-Octaprenyl-4-hydroxybenzoate => CO2 + 2-Octaprenylphenol  (cytosol)

Genes: 557436_._17_._peg_._496, 557436_._17_._peg_._689, 557436_._17_._peg_._778, 557436_._17_._peg_._1684, 557436_._17_._peg_._1685